One subsystem of Lactobacillus plantarum subsp. plantarum P-8 (Tjmoutinho/Lactobacillus), a genome-scale metabolic model of Lactiplantibacillus plantarum subsp. plantarum: 16 reactions and 13 genes.
The model file names no subsystems; reactions are grouped by the subsystem or pathway that their identifiers have in BiGG, VMH, KEGG or MetaCyc, so a group may be only a fragment of its pathway.

reaction | equation | compartment | EC | gene rule | PMID
ATP:shikimate 3-phosphotransferase | ATP + Shikimate ⇌ ADP + H+ + 3-phosphoshikimate | cytosol | 2.7.1.71 | 767468__SBML_DOT0SBML_DOT__peg_._1592 | -
Phosphoenolpyruvate:3-phosphoshikimate 5-O-(1-carboxyvinyl)-transferase | Phosphoenolpyruvate + 3-phosphoshikimate → Phosphate + 5-O--1-Carboxyvinyl-3-phosphoshikimate | cytosol | 2.5.1.19 | - | -
5-O-(1-Carboxyvinyl)-3-phosphoshikimate phosphate-lyase (chorismate-forming) | 5-O--1-Carboxyvinyl-3-phosphoshikimate → Phosphate + Chorismate | cytosol | 4.2.3.5 | 767468__SBML_DOT0SBML_DOT__peg_._1596 | -
Chorismate pyruvate-lyase (amino-accepting) | L-Glutamine + Chorismate → Pyruvate + L-Glutamate + H+ + Anthranilate | cytosol | 4.1.3.27 | 767468__SBML_DOT0SBML_DOT__peg_._1261 | -
N-(5-Phospho-D-ribosyl)anthranilate:pyrophosphate phosphoribosyl-transferase | Anthranilate + PRPP → PPi + H+ + N-5-phosphoribosyl-anthranilate | cytosol | 2.4.2.18 | 767468__SBML_DOT0SBML_DOT__peg_._1263 | -
N-(5-Phospho-beta-D-ribosyl)anthranilate ketol-isomerase | N-5-phosphoribosyl-anthranilate ⇌ 1-(2-carboxyphenylamino)-1-deoxyribulose 5-phosphate | cytosol | 5.3.1.24 | 767468__SBML_DOT0SBML_DOT__peg_._1265 | -
1-(2-Carboxyphenylamino)-1-deoxy-D-ribulose-5-phosphate carboxy-lyase(cyclizing) | H+ + 1-(2-carboxyphenylamino)-1-deoxyribulose 5-phosphate → H2O + CO2 + Indoleglycerol phosphate | cytosol | 4.1.1.48 | 767468__SBML_DOT0SBML_DOT__peg_._1264 | -
(1S,2R)-1-C-(indol-3-yl)glycerol 3-phosphate D-glyceraldehyde-3-phosphate-lyase | Indoleglycerol phosphate ⇌ Glyceraldehyde3-phosphate + indol | cytosol | 4.1.2.8, 4.2.1.20 | 767468__SBML_DOT0SBML_DOT__peg_._1266 and 767468__SBML_DOT0SBML_DOT__peg_._1267 | -
L-serine hydro-lyase (adding indole; L-tryptophan-forming) | L-Serine + indol → H2O + L-Tryptophan | cytosol | 4.2.1.122, 4.2.1.20 | 767468__SBML_DOT0SBML_DOT__peg_._1266 and 767468__SBML_DOT0SBML_DOT__peg_._1267 | -
chorismate pyruvate-lyase (amino-accepting; anthranilate-forming) | NH3 + Chorismate → H2O + Pyruvate + H+ + Anthranilate | cytosol | 4.1.3.27 | 767468__SBML_DOT0SBML_DOT__peg_._1261 | -
Prephenate:NAD+ oxidoreductase(decarboxylating) | NAD + Prephenate → NADH + CO2 + p-hydroxyphenylpyruvate | cytosol | 1.3.1.12 | 767468__SBML_DOT0SBML_DOT__peg_._1593 | -
Prephenate:NADP+ oxidoreductase(decarboxylating) | NADP + Prephenate → NADPH + CO2 + p-hydroxyphenylpyruvate | cytosol | 1.3.1.13 | 767468__SBML_DOT0SBML_DOT__peg_._1593 | -
Shikimate:NADP+ 3-oxidoreductase | NADP + Shikimate ⇌ NADPH + H+ + 3-Dehydroshikimate | cytosol | 1.1.1.25, 1.1.1.282 | 767468__SBML_DOT0SBML_DOT__peg_._2840 | -
Phosphoenolpyruvate:D-erythrose-4-phosphate C-(1-carboxyvinyl)transferase (phosphate hydrolysing, 2-carboxy-2-oxoethyl-forming) | H2O + Phosphoenolpyruvate + D-Erythrose4-phosphate → Phosphate + DAHP | cytosol | 2.5.1.54, 4.1.2.15 | 767468__SBML_DOT0SBML_DOT__peg_._852 | -
2-Dehydro-3-deoxy-D-arabino-heptonate 7-phosphate phosphate-lyase (cyclyzing) | DAHP → Phosphate + 5-Dehydroquinate | cytosol | 4.2.3.4 | 767468__SBML_DOT0SBML_DOT__peg_._853 | -
3-Dehydroquinate hydro-lyase | 5-Dehydroquinate → H2O + 3-Dehydroshikimate | cytosol | 4.2.1.10 | 767468__SBML_DOT0SBML_DOT__peg_._2838 | -

Genes: 767468__SBML_DOT0SBML_DOT__peg_._1266, 767468__SBML_DOT0SBML_DOT__peg_._1267, 767468__SBML_DOT0SBML_DOT__peg_._1592, 767468__SBML_DOT0SBML_DOT__peg_._1593, 767468__SBML_DOT0SBML_DOT__peg_._853, 767468__SBML_DOT0SBML_DOT__peg_._1261, 767468__SBML_DOT0SBML_DOT__peg_._2840, 767468__SBML_DOT0SBML_DOT__peg_._1596, 767468__SBML_DOT0SBML_DOT__peg_._1265, 767468__SBML_DOT0SBML_DOT__peg_._1263, 767468__SBML_DOT0SBML_DOT__peg_._2838, 767468__SBML_DOT0SBML_DOT__peg_._852, 767468__SBML_DOT0SBML_DOT__peg_._1264

Subsystem: Phenylalanine, tyrosine and tryptophan biosynthesis